# Nitrogen cycle - Haemophilus influenzae CGSHiCZ412602
KEGG pathway hia01310
Organism: Haemophilus influenzae CGSHiCZ412602 (Prokaryotes > Bacteria > other Gammaproteobacteria > Haemophilus)
Projected from a reference pathway through KEGG orthologs, so not all of it need apply to this organism.
Class: Pathway map

Dissimilatory nitrate reduction, nitrate => ammonia (module M00530, partly present)
Step 1: Nitrate => Nitrite. Nitrite + Acceptor + H2O <=> Nitrate + Reduced acceptor (R00798, EC 1.7.99.-). Catalysed by nitrate reductase (cytochrome): napA (H733_0239); nitrate reductase (cytochrome), electron transfer subunit: napB (H733_0242). Alternatively: 2 Ferrocytochrome + Nitrate <=> 2 Ferricytochrome + Nitrite + H2O (R03071, EC 1.9.6.1). Catalysed by nitrate reductase (cytochrome): napA.
Step 2: Nitrite => Ammonia. Ammonia + 2 H2O + 6 Ferricytochrome c <=> Nitrite + 6 Ferrocytochrome c + 6 H+ (R05712, EC 1.7.2.2). Catalysed by nitrite reductase (cytochrome c-552): nrfA (H733_1383).
